De Novo Triacylglycerol Biosynthesis TG(20:3(5Z,8Z,11Z)/20:1(11Z)/20:5(5Z,8Z,11Z,14Z,17Z)) (SMP0023171, PW024046)

Organism: Homo sapiens
Category: Metabolic

Steps
1. NADH + Dihydroxyacetone phosphate + Hydrogen Ion => NAD + Glycerol 3-phosphate; enzyme: Glycerol-3-phosphate dehydrogenase [NAD(+)], cytoplasmic (GPD1)
2. Meadoyl-CoA + Glycerol 3-phosphate => Coenzyme A + LPA(20:3(5Z,8Z,11Z)/0:0); enzyme: Glycerol-3-phosphate acyltransferase 1, mitochondrial (GPAM)
3. Gondoyl-CoA + LPA(20:3(5Z,8Z,11Z)/0:0) => Coenzyme A + PA(20:3(5Z,8Z,11Z)/20:1(11Z)); enzyme: 1-acyl-sn-glycerol-3-phosphate acyltransferase alpha (AGPAT1)
4. PA(20:3(5Z,8Z,11Z)/20:1(11Z)) + Water => DG(20:3(5Z,8Z,11Z)/20:1(11Z)/0:0) + Phosphate; enzyme: Phosphatidate phosphatase LPIN1 (LPIN1)
5. Eicosapentaenoyl-CoA + DG(20:3(5Z,8Z,11Z)/20:1(11Z)/0:0) => Coenzyme A + TG(20:3(5Z,8Z,11Z)/20:1(11Z)/20:5(5Z,8Z,11Z,14Z,17Z)); enzyme: Diacylglycerol O-acyltransferase 1 (DGAT1)

Linked pathways
Glycolysis via Dihydroxyacetone phosphate

Proteins
Glycerol-3-phosphate acyltransferase 1, mitochondrial (GPAM, Q9HCL2); Glycerol-3-phosphate dehydrogenase [NAD(+)], cytoplasmic (GPD1, P21695); 1-acyl-sn-glycerol-3-phosphate acyltransferase alpha (AGPAT1, Q99943); Diacylglycerol O-acyltransferase 1 (DGAT1, O75907); Phosphatidate phosphatase LPIN1 (LPIN1, Q14693)

Metabolites
Coenzyme A; DG(20:3(5Z,8Z,11Z)/20:1(11Z)/0:0); Dihydroxyacetone phosphate; Eicosapentaenoyl-CoA; Glycerol 3-phosphate; Gondoyl-CoA; Hydrogen Ion; LPA(20:3(5Z,8Z,11Z)/0:0); Meadoyl-CoA; NAD; NADH; PA(20:3(5Z,8Z,11Z)/20:1(11Z)); Phosphate; TG(20:3(5Z,8Z,11Z)/20:1(11Z)/20:5(5Z,8Z,11Z,14Z,17Z)); Water

Summary
A triglyceride (TG, triacylglycerol, TAG, or triacylglyceride) is an ester derived from glycerol and three fatty acids. Triglycerides are the main constituents of body fat in humans and other animals, as well as vegetable fat. They are also present in the blood to enable the bidirectional transference of adipose fat and blood glucose from the liver, and are a major component of human skin oils. (Wikipedia) De novo biosynthesis of triglycerides is also known as the phosphatidic acid pathway, and it is mainly associated with the liver and adipose tissue. All membrane-localized enzymes are coloured dark green in the image. First, dihydroxyacetone phosphate (or glycerone phosphate) from glycolysis is used by the cytosolic enzyme glycerol-3-phosphate dehydrogenase [NAD(+)] to synthesize sn-glycerol 3-phosphate. Second, the mitochondrial outer membrane enzyme glycerol-3-phosphate acyltransferase esterifies an acyl-group to the sn-1 position of sn-glycerol 3-phosphate to form 1-acyl-sn-glycerol 3-phosphate (lysophosphatidic acid or LPA). The next three steps are localized to the endoplasmic reticulum membrane. The enzyme 1-acyl-sn-glycerol-3-phosphate acyltransferase converts LPA into phosphatidic acid (1,2-diacyl-sn-glycerol 3-phosphate) by esterifying an acyl-group to the sn-2 position of the glycerol backbone. Next, magnesium-dependent phosphatidate phosphatase catalyzes the conversion of phosphatidic acid into diacylglycerol. Last, the enzyme diacylglycerol O-acyltransferase synthesizes triacylglycerol from diacylglycerol and a fatty acyl-CoA.

References
PMID 18238778, PMID 21873652, PMID 16214399, PMID 8944226, PMID 24549054, PMID 7772607, PMID 14702039, PMID 17974005